Cardiolipin Biosynthesis CL(i-15:0/16:0/22:0/24:0) (PW321609)

Organism: Mus musculus
Category: Metabolic
Propagated by homology from PW237747

Description:
Cardiolipin (CL) is an important component of the inner mitochondrial membrane where it constitutes about 20% of the total lipid composition. It is essential for the optimal function of numerous enzymes that are involved in mitochondrial energy metabolism (Wikipedia). Cardiolipin biosynthesis occurs mainly in the mitochondria, but there also exists an alternative synthesis route for CDP-diacylglycerol that takes place in the endoplasmic reticulum. This second route may supplement this pathway. All membrane-localized enzymes are coloured dark green in the image. First, dihydroxyacetone phosphate (or glycerone phosphate) from glycolysis is used by the cytosolic enzyme glycerol-3-phosphate dehydrogenase [NAD(+)] to synthesize sn-glycerol 3-phosphate. Second, the mitochondrial outer membrane enzyme glycerol-3-phosphate acyltransferase esterifies an acyl-group to the sn-1 position of sn-glycerol 3-phosphate to form 1-acyl-sn-glycerol 3-phosphate (lysophosphatidic acid or LPA). Third, the enzyme 1-acyl-sn-glycerol-3-phosphate acyltransferase converts LPA into phosphatidic acid (PA or 1,2-diacyl-sn-glycerol 3-phosphate) by esterifying an acyl-group to the sn-2 position of the glycerol backbone. PA is then transferred to the inner mitochondrial membrane to continue cardiolipin synthesis. Fourth, magnesium-dependent phosphatidate cytidylyltransferase catalyzes the conversion of PA into CDP-diacylglycerol. Fifth, CDP-diacylglycerol--glycerol-3-phosphate 3-phosphatidyltransferase synthesizes phosphatidylglycerophosphate (PGP). Sixth, phosphatidylglycerophosphatase and protein-tyrosine phosphatase dephosphorylates PGP to form phosphatidylglycerol (PG). Last, cardiolipin synthase catalyzes the synthesis of cardiolipin by transferring a phosphatidyl group from a second CDP-diacylglycerol to PG. It requires a divalent metal cation cofactor.

Proteins:
Glycerol-3-phosphate dehydrogenase [NAD(+)], cytoplasmic (Gpd1, P13707); Glycerol-3-phosphate dehydrogenase [NAD(+)], cytoplasmic (Gpd1, Q5DTS5); 1-Acyl-sn-glycerol-3-phosphate acyltransferase epsilon (Agpat5, Q9D1E8); 1-acyl-sn-glycerol-3-phosphate acyltransferase epsilon (Agpat5, Q8CGN6); Phosphatidate cytidylyltransferase 2 (Cds2, Q99L43); Phosphatidate cytidylyltransferase 2 (Cds2, Q6NSU1); CDP-diacylglycerol--glycerol-3-phosphate 3-phosphatidyltransferase, mitochondrial (Pgs1, Q8BHF7); CDP-diacylglycerol--glycerol-3-phosphate 3-phosphatidyltransferase, mitochondrial (Pgs1, Q8R4R7); Phosphatidylglycerophosphatase and protein-tyrosine phosphatase 1 (Ptpmt1, Q66GT5); Phosphatidylglycerophosphatase and protein-tyrosine phosphatase 1 (Ptpmt1, Q9D622); Glycerol-3-phosphate acyltransferase; Cardiolipin synthase

Genes in the diagram:
Gpam, Crls1

Metabolites:
CDP-DG(22:0/24:0); Coenzyme A; Cytidine monophosphate; Cytidine triphosphate; Dihydroxyacetone phosphate; Glycerol 3-phosphate; Hydrogen Ion; Isopentadecanoyl-CoA; LysoPA(i-15:0/0:0); NAD; NADH; PA(i-15:0/16:0); PG(16:0/16:0); Phosphate; Pyrophosphate; Water

Reactions among these elements:
1. Dihydroxyacetone phosphate + NADH => Glycerol 3-phosphate + NAD; catalyst: Glycerol-3-phosphate dehydrogenase [NAD(+)], cytoplasmic (Gpd1)
2. Isopentadecanoyl-CoA + Glycerol 3-phosphate => Coenzyme A + LysoPA(i-15:0/0:0); catalyst: Glycerol-3-phosphate acyltransferase